# Sulfur cycle - Microbacterium proteolyticum
KEGG pathway mprl01320
Organism: Microbacterium proteolyticum (Prokaryotes > Bacteria > Actinomycetota > Microbacterium)
Projected from a reference pathway through KEGG orthologs, so not all of it need apply to this organism.
Only part of this genome's gene assignments is listed here.
Class: Pathway map

Sulfur is one of the six most common chemical elements CHNOPS that constitute living organisms. This map shows a biogeochemical cycle of sulfur compounds and how different microorganisms are responsible for chemical transformations under different environments including atmospheric, hydrospheric and lithospheric environments. Details of chemical reactions and responsible enzymes are shown in map00920 for Sulfur metabolism. Here chemical transformations are represented by KEGG modules, including sulfur reduction from elemental sulfur to hydrogen sulfide by sulfur-reducing bacteria and archaea, sulfide oxidation from hydrogen sulfide to elemental sulfur by sulfur-oxidizing phototrophs, sulfur oxidataion from thiosulfate to sulfate by sulfur-oxidizing chemotrophs, dissimilatory sulfate reduction by sulfate-reducing bacteria and archaea, and assimilatory sulfate reduction by both prokaryotes and eukaryotes excluding animals.

Reactions:
* Hydrogen sulfide => L-Cysteine. O-Acetyl-L-serine + Hydrogen sulfide <=> L-Cysteine + Acetate (R00897, EC 2.5.1.47). Catalysed by cysteine synthase: cysK (AB0870_04875).

Modules complete in this genome:
* Cysteine biosynthesis, serine => cysteine (M00021)
